Cardiolipin Biosynthesis CL(a-13:0/18:2(9Z,11Z)/i-22:0/a-25:0) (SMP0043613, PW044517)

Organism: Homo sapiens
Category: Metabolite Pathway / Disease

Description
Cardiolipin (CL) is an important component of the inner mitochondrial membrane where it constitutes about 20% of the total lipid composition. It is essential for the optimal function of numerous enzymes that are involved in mitochondrial energy metabolism. (Wikipedia) Cardiolipin biosynthesis occurs mainly in the mitochondria, but there also exists an alternative synthesis route for CDP-diacylglycerol that takes place in the endoplasmic reticulum. This second route may supplement this pathway. All membrane-localized enzymes are coloured dark green in the image. First, dihydroxyacetone phosphate (or glycerone phosphate) from glycolysis is used by the cytosolic enzyme glycerol-3-phosphate dehydrogenase [NAD(+)] to synthesize sn-glycerol 3-phosphate. Second, the mitochondrial outer membrane enzyme glycerol-3-phosphate acyltransferase esterifies an acyl-group to the sn-1 position of sn-glycerol 3-phosphate to form 1-acyl-sn-glycerol 3-phosphate (lysophosphatidic acid or LPA). Third, the enzyme 1-acyl-sn-glycerol-3-phosphate acyltransferase converts LPA into phosphatidic acid (PA or 1,2-diacyl-sn-glycerol 3-phosphate) by esterifying an acyl-group to the sn-2 position of the glycerol backbone. PA is then transferred to the inner mitochondrial membrane to continue cardiolipin synthesis. Fourth, magnesium-dependent phosphatidate cytidylyltransferase catalyzes the conversion of PA into CDP-diacylglycerol. Fifth, CDP-diacylglycerol--glycerol-3-phosphate 3-phosphatidyltransferase synthesizes phosphatidylglycerophosphate (PGP). Sixth, phosphatidylglycerophosphatase and protein-tyrosine phosphatase dephosphorylates PGP to form phosphatidylglycerol (PG). Last, cardiolipin synthase catalyzes the synthesis of cardiolipin by transferring a phosphatidyl group from a second CDP-diacylglycerol to PG. It requires a divalent metal cation cofactor. Newly synthesized cardiolipins undergo remodeling, a process carried out by the enzyme tafazzin. A mutated tafazzin gene disrupts this post-synthetic remodeling and causes Barth syndrome (BTHS), an X-linked human disease (PMID: 16973164). BTHS patients seem to lack acyl specificity and consequently, many potential cardiolipin species can exist (PMID: 16226238).

Steps
1. NADH + Dihydroxyacetone phosphate + Hydrogen Ion => NAD + Glycerol 3-phosphate; enzyme: Glycerol-3-phosphate dehydrogenase [NAD(+)], cytoplasmic (GPD1)
2. Anteisotridecanoyl-CoA + Glycerol 3-phosphate => Coenzyme A + LPA(a-13:0/0:0); enzyme: Glycerol-3-phosphate acyltransferase 1, mitochondrial (GPAM)
3. LPA(a-13:0/0:0) + (9Z,11Z)-Octadecadienoyl-CoA => Coenzyme A + PA(a-13:0/18:2(9Z,11Z)); enzyme: 1-acyl-sn-glycerol-3-phosphate acyltransferase epsilon (AGPAT5)
4. Cytidine triphosphate + PA(a-13:0/18:2(9Z,11Z)) => CDP-DG(a-13:0/18:2(9Z,11Z)) + Pyrophosphate; enzyme: Phosphatidate cytidylyltransferase 2 (CDS2); EC 2.7.7.41
5. CDP-DG(a-13:0/18:2(9Z,11Z)) + Glycerol 3-phosphate => Cytidine monophosphate + PGP(a-13:0/18:2(9Z,11Z)); enzyme: CDP-diacylglycerol--glycerol-3-phosphate 3-phosphatidyltransferase, mitochondrial (PGS1); EC 2.7.8.5
6. Water + PGP(a-13:0/18:2(9Z,11Z)) => PG(a-13:0/18:2(9Z,11Z)) + Phosphate; enzyme: Phosphatidylglycerophosphatase and protein-tyrosine phosphatase 1 (PTPMT1)
7. PG(a-13:0/18:2(9Z,11Z)) + CDP-DG(i-22:0/a-25:0) => Cytidine monophosphate + CL(a-13:0/18:2(9Z,11Z)/i-22:0/a-25:0); enzyme: Cardiolipin synthase (CRLS1)

Linked pathways
Glycolysis via Dihydroxyacetone phosphate

Proteins
Phosphatidate cytidylyltransferase 2 (CDS2, O95674); Cardiolipin synthase (CRLS1, Q9UJA2); CDP-diacylglycerol--glycerol-3-phosphate 3-phosphatidyltransferase, mitochondrial (PGS1, Q32NB8); Glycerol-3-phosphate acyltransferase 1, mitochondrial (GPAM, Q9HCL2); Glycerol-3-phosphate dehydrogenase [NAD(+)], cytoplasmic (GPD1, P21695); Phosphatidylglycerophosphatase and protein-tyrosine phosphatase 1 (PTPMT1, Q8WUK0); 1-acyl-sn-glycerol-3-phosphate acyltransferase epsilon (AGPAT5, Q9NUQ2)

Metabolites
(9Z,11Z)-Octadecadienoyl-CoA; Anteisotridecanoyl-CoA; CDP-DG(a-13:0/18:2(9Z,11Z)); CDP-DG(i-22:0/a-25:0); CL(a-13:0/18:2(9Z,11Z)/i-22:0/a-25:0); Coenzyme A; Cytidine monophosphate; Cytidine triphosphate; Dihydroxyacetone phosphate; Glycerol 3-phosphate; Hydrogen Ion; LPA(a-13:0/0:0); NAD; NADH; PA(a-13:0/18:2(9Z,11Z)); PG(a-13:0/18:2(9Z,11Z)); PGP(a-13:0/18:2(9Z,11Z)); Phosphate; Pyrophosphate; Water

References
PMID 16678169, PMID 21173190, PMID 22409430, PMID 18238778, PMID 16460752, PMID 24549054, PMID 7772607, PMID 14702039, PMID 17974005